# Carbon metabolism - Cupriavidus sp. Agwp_2
KEGG pathway cupa01200
Organism: Cupriavidus sp. Agwp_2 (Prokaryotes > Bacteria > Betaproteobacteria > Cupriavidus)
Projected from a reference pathway through KEGG orthologs, so not all of it need apply to this organism.
Class: Pathway map

[Reductive pentose phosphate cycle (Calvin cycle) (module M00165, complete in this genome)]
1. CO2 + D-Ribulose 1,5-bisphosphate => 3-Phospho-D-glycerate. D-Ribulose 1,5-bisphosphate + CO2 + H2O <=> 2 3-Phospho-D-glycerate (R00024, EC 4.1.1.39). Catalysed by ribulose-bisphosphate carboxylase large chain: LPA45_18705; ribulose-bisphosphate carboxylase small chain: LPA45_18710.
2. 3-Phospho-D-glycerate <=> 3-Phospho-D-glyceroyl phosphate. ATP + 3-Phospho-D-glycerate <=> ADP + 3-Phospho-D-glyceroyl phosphate (R01512, EC 2.7.2.3). Catalysed by phosphoglycerate kinase: LPA45_02740, LPA45_18750.
3. 3-Phospho-D-glyceroyl phosphate <=> D-Glyceraldehyde 3-phosphate. D-Glyceraldehyde 3-phosphate + Orthophosphate + NAD+ <=> 3-Phospho-D-glyceroyl phosphate + NADH + H+ (R01061, EC 1.2.1.12). Catalysed by glyceraldehyde 3-phosphate dehydrogenase (phosphorylating): gap (LPA45_14605).
4. D-Glyceraldehyde 3-phosphate <=> Glycerone phosphate (R01015, EC 5.3.1.1). Catalysed by triosephosphate isomerase (TIM): tpiA (LPA45_04745).
5. D-Glyceraldehyde 3-phosphate + Glycerone phosphate <=> D-Fructose 1,6-bisphosphate. D-Fructose 1,6-bisphosphate <=> Glycerone phosphate + D-Glyceraldehyde 3-phosphate (R01068, EC 4.1.2.13). Catalysed by fructose-bisphosphate aldolase, class I: LPA45_18765; fructose-bisphosphate aldolase, class II: fba (LPA45_02750), fba (LPA45_18755).
6. D-Fructose 1,6-bisphosphate => D-Fructose 6-phosphate. D-Fructose 1,6-bisphosphate + H2O <=> D-Fructose 6-phosphate + Orthophosphate (R00762, EC 3.1.3.11). Catalysed by fructose-1,6-bisphosphatase I: LPA45_04500.
7. D-Fructose 6-phosphate + D-Glyceraldehyde 3-phosphate <=> D-Erythrose 4-phosphate + D-Xylulose 5-phosphate (R01067, EC 2.2.1.1). Catalysed by transketolase: tkt (LPA45_14610), tkt (LPA45_18740), LPA45_22710, LPA45_22715.
8. D-Erythrose 4-phosphate + Glycerone phosphate => Sedoheptulose 1,7-bisphosphate. Sedoheptulose 1,7-bisphosphate <=> Glycerone phosphate + D-Erythrose 4-phosphate (R01829, EC 4.1.2.13). Catalysed by fructose-bisphosphate aldolase, class I: LPA45_18765; fructose-bisphosphate aldolase, class II: fba.
9. From the product of step 7: D-Erythrose 4-phosphate + D-Fructose 6-phosphate <=> Sedoheptulose 7-phosphate + D-Glyceraldehyde 3-phosphate. Sedoheptulose 7-phosphate + D-Glyceraldehyde 3-phosphate <=> D-Erythrose 4-phosphate + D-Fructose 6-phosphate (R08575, EC 2.2.1.2). Catalysed by transaldolase: tal (LPA45_10755).
10. From the product of step 8: Sedoheptulose 1,7-bisphosphate => Sedoheptulose 7-phosphate. Reaction R01845. No gene is listed for this step.
11. Sedoheptulose 7-phosphate + D-Glyceraldehyde 3-phosphate <=> D-Ribose 5-phosphate + D-Xylulose 5-phosphate (R01641, EC 2.2.1.1). Catalysed by transketolase: tkt, LPA45_22710, LPA45_22715.
12. D-Ribose 5-phosphate <=> D-Ribulose 5-phosphate (R01056, EC 5.3.1.6). Catalysed by ribose 5-phosphate isomerase A: rpiA (LPA45_10750).
13. From the product of step 11: D-Xylulose 5-phosphate <=> D-Ribulose 5-phosphate. D-Ribulose 5-phosphate <=> D-Xylulose 5-phosphate (R01529, EC 5.1.3.1). Catalysed by ribulose-phosphate 3-epimerase: rpe (LPA45_15510), rpe (LPA45_18725).
14. D-Ribulose 5-phosphate => D-Ribulose 1,5-bisphosphate. ATP + D-Ribulose 5-phosphate <=> ADP + D-Ribulose 1,5-bisphosphate (R01523, EC 2.7.1.19). Catalysed by phosphoribulokinase: LPA45_18735.

[Citrate cycle (TCA cycle, Krebs cycle) (module M00009, complete in this genome)]
1. Acetyl-CoA + Oxaloacetate <=> Citrate. Citrate + CoA <=> Acetyl-CoA + H2O + Oxaloacetate (R00351, EC 2.3.3.1, 2.3.3.5). Catalysed by citrate synthase: LPA45_08400, gltA (LPA45_12110); 2-methylcitrate synthase: prpC (LPA45_08700), prpC (LPA45_12155).
2. Citrate => Isocitrate. Citrate <=> cis-Aconitate + H2O (R01325, EC 4.2.1.3). Catalysed by aconitate hydratase 2 / 2-methylisocitrate dehydratase: acnB (LPA45_24340); aconitate hydratase A / 2-methylisocitrate dehydratase: acnA (LPA45_12165). Then: Isocitrate <=> cis-Aconitate + H2O (R01900, EC 4.2.1.3). Catalysed by aconitate hydratase 2 / 2-methylisocitrate dehydratase: acnB; aconitate hydratase A / 2-methylisocitrate dehydratase: acnA. Alternatively: Citrate <=> Isocitrate (R01324, EC 4.2.1.3). Catalysed by aconitate hydratase 2 / 2-methylisocitrate dehydratase: acnB; aconitate hydratase A / 2-methylisocitrate dehydratase: acnA.
3. Isocitrate => 2-Oxoglutarate. Isocitrate + NADP+ <=> Oxalosuccinate + NADPH + H+ (R01899, EC 1.1.1.42). Catalysed by isocitrate dehydrogenase: icd (LPA45_14160), LPA45_29085. Then: Oxalosuccinate <=> 2-Oxoglutarate + CO2 (R00268, EC 1.1.1.42). Catalysed by isocitrate dehydrogenase: icd, LPA45_29085. Alternatively: Isocitrate + NADP+ <=> 2-Oxoglutarate + CO2 + NADPH + H+ (R00267, EC 1.1.1.42). Catalysed by isocitrate dehydrogenase: icd, LPA45_29085.
4. 2-Oxoglutarate + Enzyme N6-(lipoyl)lysine => [Dihydrolipoyllysine-residue succinyltransferase] S-succinyldihydrolipoyllysine. 2-Oxoglutarate + Thiamin diphosphate <=> 3-Carboxy-1-hydroxypropyl-ThPP + CO2 (R00621, EC 1.2.4.2). Catalysed by 2-oxoglutarate dehydrogenase E1 component: LPA45_10650. Then: 3-Carboxy-1-hydroxypropyl-ThPP + Enzyme N6-(lipoyl)lysine <=> [Dihydrolipoyllysine-residue succinyltransferase] S-succinyldihydrolipoyllysine + Thiamin diphosphate (R03316, EC 1.2.4.2). Catalysed by 2-oxoglutarate dehydrogenase E1 component: LPA45_10650. Alternatively: 2-Oxoglutarate + Enzyme N6-(lipoyl)lysine <=> [Dihydrolipoyllysine-residue succinyltransferase] S-succinyldihydrolipoyllysine + CO2 (R01700, EC 1.2.4.2). Catalysed by 2-oxoglutarate dehydrogenase E1 component: LPA45_10650.
5. [Dihydrolipoyllysine-residue succinyltransferase] S-succinyldihydrolipoyllysine => Succinyl-CoA + Enzyme N6-(dihydrolipoyl)lysine. Succinyl-CoA + Enzyme N6-(dihydrolipoyl)lysine <=> CoA + [Dihydrolipoyllysine-residue succinyltransferase] S-succinyldihydrolipoyllysine (R02570, EC 2.3.1.61). Catalysed by 2-oxoglutarate dehydrogenase E2 component (dihydrolipoamide succinyltransferase): odhB (LPA45_10645).
6. Enzyme N6-(dihydrolipoyl)lysine => Enzyme N6-(lipoyl)lysine. Enzyme N6-(dihydrolipoyl)lysine + NAD+ <=> Enzyme N6-(lipoyl)lysine + NADH + H+ (R07618, EC 1.8.1.4). Catalysed by dihydrolipoyl dehydrogenase: lpdA (LPA45_06200), lpdA (LPA45_10640), LPA45_21570.
7. Succinyl-CoA <=> Succinate. ATP + Succinate + CoA <=> ADP + Orthophosphate + Succinyl-CoA (R00405, EC 6.2.1.5). Catalysed by succinyl-CoA synthetase alpha subunit: sucD (LPA45_02645); succinyl-CoA synthetase beta subunit: sucC (LPA45_02640). Alternatively: Succinyl-CoA + Acetate <=> Acetyl-CoA + Succinate (R10343, EC 2.8.3.18). Catalysed by succinyl-CoA:acetate CoA-transferase: LPA45_06110.
8. Succinate <=> Fumarate. Quinone + Succinate <=> Hydroquinone + Fumarate (R02164, EC 1.3.5.1). Catalysed by succinate dehydrogenase flavoprotein subunit: sdhA (LPA45_08030), sdhA (LPA45_12125); succinate dehydrogenase iron-sulfur subunit: LPA45_08025, LPA45_12120; succinate dehydrogenase cytochrome b subunit: sdhC (LPA45_08040), sdhC (LPA45_12135); succinate dehydrogenase membrane anchor subunit: sdhD (LPA45_08035), sdhD (LPA45_12130).
9. Fumarate <=> (S)-Malate. (S)-Malate <=> Fumarate + H2O (R01082, EC 4.2.1.2). Catalysed by fumarate hydratase, class I: LPA45_11630; fumarate hydratase, class II: fumC (LPA45_31370).
10. (S)-Malate <=> Oxaloacetate. (S)-Malate + NAD+ <=> Oxaloacetate + NADH + H+ (R00342, EC 1.1.1.37). Catalysed by malate dehydrogenase: LPA45_12145.

[Glycolysis, core module involving three-carbon compounds (module M00002, complete in this genome)]
1. Glycerone phosphate <=> D-Glyceraldehyde 3-phosphate. Reaction R01015 (tpiA), as in step 4 of module M00165.
2. D-Glyceraldehyde 3-phosphate <=> 3-Phospho-D-glyceroyl phosphate. Reaction R01061 (gap), as in step 3 of module M00165.
3. 3-Phospho-D-glyceroyl phosphate <=> 3-Phospho-D-glycerate. Reaction R01512 (LPA45_02740, LPA45_18750), as in step 2 of module M00165.
4. 3-Phospho-D-glycerate <=> 2-Phospho-D-glycerate. 2-Phospho-D-glycerate <=> 3-Phospho-D-glycerate (R01518, EC 5.4.2.11). Catalysed by 2,3-bisphosphoglycerate-dependent phosphoglycerate mutase: gpmA (LPA45_01450); 2,3-bisphosphoglycerate-dependent phosphoglycerate mutase: LPA45_02325.
5. 2-Phospho-D-glycerate <=> Phosphoenolpyruvate. 2-Phospho-D-glycerate <=> Phosphoenolpyruvate + H2O (R00658, EC 4.2.1.11). Catalysed by enolase 1/2/3: eno (LPA45_05470).
6. Phosphoenolpyruvate => Pyruvate. ATP + Pyruvate <=> ADP + Phosphoenolpyruvate (R00200, EC 2.7.1.40). Catalysed by pyruvate kinase: pyk (LPA45_02745), pyk (LPA45_17055), pyk (LPA45_24745).

[Methylcitrate cycle (module M00982, complete in this genome)]
1. Oxaloacetate + Propanoyl-CoA <=> 2-Methylcitrate. 2-Methylcitrate + CoA <=> Propanoyl-CoA + Oxaloacetate + H2O (R00931, EC 2.3.3.5). Catalysed by 2-methylcitrate synthase: prpC.
2. 2-Methylcitrate => 2-Methyl-trans-aconitate. 2-Methylcitrate <=> 2-Methyl-trans-aconitate + H2O (R11263, EC 4.2.1.117). Catalysed by 2-methylcitrate dehydratase (2-methyl-trans-aconitate forming): acnD (LPA45_08705).
3. 2-Methyl-trans-aconitate <=> (Z)-But-2-ene-1,2,3-tricarboxylate (R11264, EC 5.3.3.-). Catalysed by 2-methylaconitate isomerase: prpF (LPA45_08710).
4. (Z)-But-2-ene-1,2,3-tricarboxylate <=> (2S,3R)-3-Hydroxybutane-1,2,3-tricarboxylate. (2S,3R)-3-Hydroxybutane-1,2,3-tricarboxylate <=> (Z)-But-2-ene-1,2,3-tricarboxylate + H2O (R04425, EC 4.2.1.99). Catalysed by aconitate hydratase 2 / 2-methylisocitrate dehydratase: acnB; aconitate hydratase A / 2-methylisocitrate dehydratase: acnA.
5. (2S,3R)-3-Hydroxybutane-1,2,3-tricarboxylate <=> Succinate. (2S,3R)-3-Hydroxybutane-1,2,3-tricarboxylate <=> Pyruvate + Succinate (R00409, EC 4.1.3.30). Catalysed by isocitrate/methylisocitrate lyase: aceA (LPA45_10175), LPA45_18685; methylisocitrate lyase: prpB (LPA45_08695).
6. Succinate <=> Fumarate. Reaction R02164 (sdhA, LPA45_08025, LPA45_12120, sdhC, sdhD), as in step 8 of module M00009.
7. Fumarate <=> (S)-Malate. Reaction R01082 (LPA45_11630, fumC), as in step 9 of module M00009.
8. (S)-Malate <=> Oxaloacetate. Reaction R00342 (LPA45_12145), as in step 10 of module M00009.

[Glyoxylate cycle (module M00012, complete in this genome)]
1. Acetyl-CoA + Oxaloacetate <=> Citrate. Reaction R00351 (LPA45_08400, gltA, prpC), as in step 1 of module M00009.
2. Citrate => cis-Aconitate. Reaction R01325 (acnB, acnA), as in step 2 of module M00009.
3. cis-Aconitate => Isocitrate. Reaction R01900 (acnB, acnA), as in step 2 of module M00009.
4. Isocitrate => Glyoxylate. Isocitrate <=> Succinate + Glyoxylate (R00479, EC 4.1.3.1). Catalysed by isocitrate/methylisocitrate lyase: aceA, LPA45_18685.
5. Acetyl-CoA + Glyoxylate <=> (S)-Malate. (S)-Malate + CoA <=> Acetyl-CoA + H2O + Glyoxylate (R00472, EC 2.3.3.9). Catalysed by malate synthase: aceB (LPA45_09800).
6. (S)-Malate <=> Oxaloacetate. Reaction R00342 (LPA45_12145), as in step 10 of module M00009.

[Entner-Doudoroff pathway, glucose-6P => glyceraldehyde-3P + pyruvate (module M00008, complete in this genome)]
1. beta-D-Glucose 6-phosphate => D-Glucono-1,5-lactone 6-phosphate. beta-D-Glucose 6-phosphate + NADP+ <=> D-Glucono-1,5-lactone 6-phosphate + NADPH + H+ (R02736, EC 1.1.1.363, 1.1.1.49). Catalysed by glucose-6-phosphate 1-dehydrogenase: zwf (LPA45_01365), zwf (LPA45_18455), zwf (LPA45_26260).
2. D-Glucono-1,5-lactone 6-phosphate => 6-Phospho-D-gluconate. D-Glucono-1,5-lactone 6-phosphate + H2O <=> 6-Phospho-D-gluconate (R02035, EC 3.1.1.31). Catalysed by 6-phosphogluconolactonase: pgl (LPA45_26265).
3. 6-Phospho-D-gluconate => 2-Dehydro-3-deoxy-6-phospho-D-gluconate. 6-Phospho-D-gluconate <=> 2-Dehydro-3-deoxy-6-phospho-D-gluconate + H2O (R02036, EC 4.2.1.12). Catalysed by phosphogluconate dehydratase: edd (LPA45_05420), edd (LPA45_26255).
4. 2-Dehydro-3-deoxy-6-phospho-D-gluconate <=> D-Glyceraldehyde 3-phosphate + Pyruvate (R05605, EC 4.1.2.14). Catalysed by 2-dehydro-3-deoxyphosphogluconate aldolase / (4S)-4-hydroxy-2-oxoglutarate aldolase: LPA45_20825.

[Glycine cleavage system (module M00621, complete in this genome)]
1. Glycine + Lipoylprotein <=> [Protein]-S8-aminomethyldihydrolipoyllysine + CO2 (R03425, EC 1.4.4.2). Catalysed by glycine cleavage system P protein (glycine dehydrogenase): gcvP (LPA45_17170).
2. [Protein]-S8-aminomethyldihydrolipoyllysine + Tetrahydrofolate <=> Dihydrolipoylprotein + 5,10-Methylenetetrahydrofolate + Ammonia (R04125, EC 2.1.2.10). Catalysed by glycine cleavage system T protein (aminomethyltransferase): gcvT (LPA45_17160).
3. Dihydrolipoylprotein => Lipoylprotein. Dihydrolipoylprotein + NAD+ <=> Lipoylprotein + NADH + H+ (R03815, EC 1.8.1.4). Catalysed by dihydrolipoyl dehydrogenase: lpdA, LPA45_21570.
4. From the substrate of step 2: Glycine + Tetrahydrofolate => Ammonia + 5,10-Methylenetetrahydrofolate. Glycine + Tetrahydrofolate + NAD+ <=> 5,10-Methylenetetrahydrofolate + Ammonia + CO2 + NADH + H+ (R01221, EC 1.4.1.27). Catalysed by glycine cleavage system P protein (glycine dehydrogenase): gcvP; dihydrolipoyl dehydrogenase: lpdA, LPA45_21570; glycine cleavage system T protein (aminomethyltransferase): gcvT; glycine cleavage system H protein: gcvH (LPA45_17165).

[Serine biosynthesis, glycerate-3P => serine (module M00020, complete in this genome)]
1. 3-Phospho-D-glycerate => 3-Phosphonooxypyruvate. 3-Phospho-D-glycerate + NAD+ <=> 3-Phosphonooxypyruvate + NADH + H+ (R01513, EC 1.1.1.95). Catalysed by D-3-phosphoglycerate dehydrogenase / 2-oxoglutarate reductase: LPA45_17625, serA (LPA45_23145).
2. 3-Phosphonooxypyruvate => O-Phospho-L-serine. O-Phospho-L-serine + 2-Oxoglutarate <=> 3-Phosphonooxypyruvate + L-Glutamate (R04173, EC 2.6.1.52). Catalysed by phosphoserine aminotransferase: serC (LPA45_03865).
3. O-Phospho-L-serine => L-Serine. O-Phospho-L-serine + H2O <=> L-Serine + Orthophosphate (R00582, EC 3.1.3.3). Catalysed by phosphoserine phosphatase: serB (LPA45_06545).

[Phosphate acetyltransferase-acetate kinase pathway, acetyl-CoA => acetate (module M00579, complete in this genome)]
1. Acetyl-CoA <=> Acetyl phosphate. Acetyl-CoA + Orthophosphate <=> CoA + Acetyl phosphate (R00230, EC 2.3.1.8). Catalysed by phosphate acetyltransferase: LPA45_09525, pta (LPA45_29460), LPA45_31565.
2. Acetyl phosphate <=> Acetate. ATP + Acetate <=> ADP + Acetyl phosphate (R00315, EC 2.7.2.1). Catalysed by acetate kinase: LPA45_09520, LPA45_31570.

[Pentose phosphate pathway (Pentose phosphate cycle) (module M00004, partly present)]
1. beta-D-Glucose 6-phosphate => D-Glucono-1,5-lactone 6-phosphate. Reaction R02736 (zwf), as in step 1 of module M00008. Alternatively: beta-D-Glucose 6-phosphate + NAD+ <=> D-Glucono-1,5-lactone 6-phosphate + NADH + H+ (R10907, EC 1.1.1.363). Catalysed by glucose-6-phosphate 1-dehydrogenase: zwf.
2. D-Glucono-1,5-lactone 6-phosphate => 6-Phospho-D-gluconate. Reaction R02035 (pgl), as in step 2 of module M00008.
3. 6-Phospho-D-gluconate => D-Ribulose 5-phosphate. Reaction R01528 or R10221. No gene is listed for this step.
4. D-Ribulose 5-phosphate <=> D-Xylulose 5-phosphate. Reaction R01529 (rpe), as in step 13 of module M00165.
5. From the product of step 3: D-Ribulose 5-phosphate <=> D-Ribose 5-phosphate. Reaction R01056 (rpiA), as in step 12 of module M00165.
6. D-Ribose 5-phosphate + D-Xylulose 5-phosphate <=> Sedoheptulose 7-phosphate + D-Glyceraldehyde 3-phosphate. Reaction R01641 (tkt, LPA45_22710, LPA45_22715), as in step 11 of module M00165.
7. Sedoheptulose 7-phosphate + D-Glyceraldehyde 3-phosphate <=> D-Erythrose 4-phosphate + D-Fructose 6-phosphate. Reaction R08575 (tal), as in step 9 of module M00165.
8. D-Erythrose 4-phosphate + D-Xylulose 5-phosphate <=> D-Fructose 6-phosphate + D-Glyceraldehyde 3-phosphate. Reaction R01067 (tkt, LPA45_22710, LPA45_22715), as in step 7 of module M00165.
9. D-Fructose 6-phosphate <=> alpha-D-Glucose 6-phosphate. alpha-D-Glucose 6-phosphate <=> D-Fructose 6-phosphate (R13199, EC 5.3.1.9). Catalysed by glucose-6-phosphate isomerase: pgi (LPA45_06735), pgi (LPA45_18450).
10. alpha-D-Glucose 6-phosphate <=> beta-D-Glucose 6-phosphate (R02739, EC 5.3.1.9). Catalysed by glucose-6-phosphate isomerase: pgi.

[Reductive citrate cycle (Arnon-Buchanan cycle) (module M00173, partly present)]
1. Acetyl-CoA <=> Pyruvate. Reaction R01196 or R10866. No gene is listed for this step.
2. Pyruvate => Phosphoenolpyruvate. ATP + Pyruvate + H2O <=> AMP + Phosphoenolpyruvate + Orthophosphate (R00199, EC 2.7.9.2). Catalysed by pyruvate, water dikinase: ppsA (LPA45_08975).
3. Phosphoenolpyruvate => Oxaloacetate. Orthophosphate + Oxaloacetate <=> H2O + Phosphoenolpyruvate + CO2 (R00345, EC 4.1.1.31). Catalysed by phosphoenolpyruvate carboxylase: ppc (LPA45_13510).
* Alternative to steps 2-3: Pyruvate => Oxaloacetate. ATP + Pyruvate + HCO3- <=> ADP + Orthophosphate + Oxaloacetate (R00344, EC 6.4.1.1). Catalysed by pyruvate carboxylase: LPA45_05735.
4. Oxaloacetate <=> (S)-Malate. Reaction R00342 (LPA45_12145), as in step 10 of module M00009.
5. (S)-Malate <=> Fumarate. Reaction R01082 (LPA45_11630, fumC), as in step 9 of module M00009.
6. Fumarate <=> Succinate. Reaction R02164 (sdhA, LPA45_08025, LPA45_12120, sdhC, sdhD), as in step 8 of module M00009.
7. Succinate <=> Succinyl-CoA. Reaction R00405 (sucD, sucC), as in step 7 of module M00009.
8. Succinyl-CoA <=> 2-Oxoglutarate. Reaction R01197. No gene is listed for this step.
9. 2-Oxoglutarate <=> Isocitrate. Reaction R00267 (icd, LPA45_29085), as in step 3 of module M00009.
10. Isocitrate => cis-Aconitate. Reaction R01900 (acnB, acnA), as in step 2 of module M00009.
11. cis-Aconitate => Citrate. Reaction R01325 (acnB, acnA), as in step 2 of module M00009.
12. Citrate => (3S)-Citryl-CoA. Reaction R01322. No gene is listed for this step.
13. (3S)-Citryl-CoA => Oxaloacetate + Acetyl-CoA. Reaction R00354. No gene is listed for this step.

[Photorespiration (module M00532, partly present)]
1. D-Ribulose 1,5-bisphosphate => 2-Phosphoglycolate + 3-Phospho-D-glycerate. D-Ribulose 1,5-bisphosphate + Oxygen <=> 3-Phospho-D-glycerate + 2-Phosphoglycolate (R03140, EC 4.1.1.39). Catalysed by ribulose-bisphosphate carboxylase large chain: LPA45_18705; ribulose-bisphosphate carboxylase small chain: LPA45_18710.
2. 2-Phosphoglycolate => Glycolate. Reaction R01334. No gene is listed for this step.
3. Glycolate + Oxygen => Glyoxylate + Hydrogen peroxide. Reaction R00475. No gene is listed for this step.
4. Hydrogen peroxide => Oxygen. 2 Hydrogen peroxide <=> Oxygen + 2 H2O (R00009, EC 1.11.1.6). Catalysed by catalase: LPA45_14430, LPA45_24490.
5. From the product of step 3: Glyoxylate + L-Glutamate => 2-Oxoglutarate + Glycine. Glycine + 2-Oxoglutarate <=> Glyoxylate + L-Glutamate (R00372, EC 2.6.1.44). Catalysed by alanine-glyoxylate transaminase / serine-glyoxylate transaminase / serine-pyruvate transaminase: LPA45_09725.
* Alternative to step 5: Glyoxylate => Glycine. L-Alanine + Glyoxylate <=> Pyruvate + Glycine (R00369, EC 2.6.1.44). Catalysed by alanine-glyoxylate transaminase / serine-glyoxylate transaminase / serine-pyruvate transaminase: LPA45_09725.
6. Glycine => L-Serine. 5,10-Methylenetetrahydrofolate + Glycine + H2O <=> Tetrahydrofolate + L-Serine (R00945, EC 2.1.2.1). Catalysed by glycine hydroxymethyltransferase: LPA45_13055.
7. L-Serine + Glyoxylate <=> Hydroxypyruvate + Glycine (R00588, EC 2.6.1.45). Catalysed by alanine-glyoxylate transaminase / serine-glyoxylate transaminase / serine-pyruvate transaminase: LPA45_09725.
8. Hydroxypyruvate => D-Glycerate. Reaction R01388 or R01392. No gene is listed for this step.
9. D-Glycerate => 3-Phospho-D-glycerate. Reaction R01514. No gene is listed for this step.
10. From the product of step 7: Glycine => Ammonia. Reaction R01221 (gcvP, lpdA, LPA45_21570, gcvT, gcvH), as in step 4 of module M00621.

[Further reactions]
* Acetyl-CoA => Malonyl-CoA. ATP + Acetyl-CoA + HCO3- <=> ADP + Orthophosphate + Malonyl-CoA (R00742, EC 6.4.1.2). Catalysed by acetyl-CoA carboxylase, biotin carboxylase subunit: accC (LPA45_14735); acetyl-CoA carboxylase carboxyl transferase subunit alpha: LPA45_05635; acetyl-CoA carboxylase carboxyl transferase subunit beta: accD (LPA45_12025); acetyl-CoA carboxylase biotin carboxyl carrier protein: accB (LPA45_14730); acetyl-CoA/propionyl-CoA/long-chain acyl-CoA carboxylase, biotin carboxylase, biotin carboxyl carrier protein: LPA45_07605.
* Propanoyl-CoA => (S)-Methylmalonyl-CoA. ATP + Propanoyl-CoA + HCO3- <=> ADP + Orthophosphate + (S)-Methylmalonyl-CoA (R01859, EC 6.4.1.3). Catalysed by acetyl-CoA/propionyl-CoA/long-chain acyl-CoA carboxylase, biotin carboxylase, biotin carboxyl carrier protein: LPA45_07605.
* L-erythro-3-Methylmalyl-CoA <=> 2-Methylfumaryl-CoA. L-erythro-3-Methylmalyl-CoA <=> 2-Methylfumaryl-CoA + H2O (R05076, EC 4.2.1.148). Catalysed by 2-methylfumaryl-CoA hydratase: LPA45_22500.
* 3-Methylfumaryl-CoA => (3S)-Citramalyl-CoA. 3-Methylfumaryl-CoA + H2O <=> (3S)-Citramalyl-CoA (R09282, EC 4.2.1.153). Catalysed by 3-methylfumaryl-CoA hydratase: LPA45_23865.
* (S)-3-Hydroxybutanoyl-CoA <=> Acetoacetyl-CoA. (S)-3-Hydroxybutanoyl-CoA + NAD+ <=> Acetoacetyl-CoA + NADH + H+ (R01975, EC 1.1.1.35). Catalysed by 3-hydroxyacyl-CoA dehydrogenase: LPA45_02165, LPA45_06840, LPA45_19635.
* Acetoacetyl-CoA <=> Acetyl-CoA. 2 Acetyl-CoA <=> CoA + Acetoacetyl-CoA (R00238, EC 2.3.1.9). Catalysed by acetyl-CoA C-acetyltransferase: LPA45_00645, LPA45_06485, LPA45_06510, LPA45_18950, LPA45_19395.
* Acetoacetyl-CoA <=> (R)-3-Hydroxybutanoyl-CoA. (R)-3-Hydroxybutanoyl-CoA + NADP+ <=> Acetoacetyl-CoA + NADPH + H+ (R01977, EC 1.1.1.36). Catalysed by acetoacetyl-CoA reductase: LPA45_06490, phbB (LPA45_09550), phbB (LPA45_34025).
* alpha-D-Glucose => alpha-D-Glucose 6-phosphate. ATP + alpha-D-Glucose <=> ADP + alpha-D-Glucose 6-phosphate (R01786, EC 2.7.1.2). Catalysed by glucokinase: glk (LPA45_26270).
* D-Glycerate => 2-Phospho-D-glycerate. D-Glycerate + ATP <=> 2-Phospho-D-glycerate + ADP (R08572, EC 2.7.1.165). Catalysed by glycerate 2-kinase: LPA45_02240, LPA45_17050, LPA45_24750.
* Acetate => Acetyl-CoA. ATP + Acetate + CoA <=> AMP + Diphosphate + Acetyl-CoA (R00235, EC 6.2.1.1). Catalysed by acetyl-CoA synthetase: LPA45_05500, acs (LPA45_07655), acs (LPA45_11610), LPA45_21525.
* 10-Formyltetrahydrofolate => 5,10-Methenyltetrahydrofolate. 5,10-Methenyltetrahydrofolate + H2O <=> 10-Formyltetrahydrofolate + H+ (R01655, EC 3.5.4.9). Catalysed by methylenetetrahydrofolate dehydrogenase (NADP+) / methenyltetrahydrofolate cyclohydrolase: folD (LPA45_06165).
* 5,10-Methenyltetrahydrofolate => 5,10-Methylenetetrahydrofolate. 5,10-Methylenetetrahydrofolate + NADP+ <=> 5,10-Methenyltetrahydrofolate + NADPH (R01220, EC 1.5.1.5). Catalysed by methylenetetrahydrofolate dehydrogenase (NADP+) / methenyltetrahydrofolate cyclohydrolase: folD.
* 5,10-Methylenetetrahydrofolate => 5-Methyltetrahydrofolate. 5-Methyltetrahydrofolate + NAD+ <=> 5,10-Methylenetetrahydrofolate + NADH + H+ (R07168, EC 1.5.1.54). Catalysed by methylenetetrahydrofolate reductase (NADH): metF (LPA45_01005).
* Propanoyl-CoA => Propenoyl-CoA. Electron-transferring flavoprotein + Propanoyl-CoA <=> Reduced electron-transferring flavoprotein + Propenoyl-CoA (R04432, EC 1.3.8.1). Catalysed by butyryl-CoA dehydrogenase: LPA45_00655.
* 3-Oxopropanoate => Acetyl-CoA. 3-Oxopropanoate + CoA + NAD+ <=> Acetyl-CoA + CO2 + NADH + H+ (R00705, EC 1.2.1.18, 1.2.1.27). Catalysed by malonate-semialdehyde dehydrogenase (acetylating) / methylmalonate-semialdehyde dehydrogenase: LPA45_01160, LPA45_17380, LPA45_20900.
* 3-Oxopropanoate => Acetyl-CoA. 3-Oxopropanoate + CoA + NADP+ <=> Acetyl-CoA + CO2 + NADPH + H+ (R00706, EC 1.2.1.18). Catalysed by malonate-semialdehyde dehydrogenase (acetylating) / methylmalonate-semialdehyde dehydrogenase: LPA45_01160, LPA45_17380, LPA45_20900.
* 2-Dehydro-3-deoxy-D-gluconate => 2-Dehydro-3-deoxy-6-phospho-D-gluconate. ATP + 2-Dehydro-3-deoxy-D-gluconate <=> ADP + 2-Dehydro-3-deoxy-6-phospho-D-gluconate (R01541, EC 2.7.1.45). Catalysed by 2-dehydro-3-deoxygluconokinase: LPA45_20830.
* (S)-Malate <=> Pyruvate + CO2. (S)-Malate + NADP+ <=> Pyruvate + CO2 + NADPH + H+ (R00216, EC 1.1.1.40). Catalysed by malate dehydrogenase (oxaloacetate-decarboxylating)(NADP+): LPA45_04515, LPA45_14640.
* L-Serine => O-Acetyl-L-serine. L-Serine + Acetyl-CoA <=> O-Acetyl-L-serine + CoA (R00586, EC 2.3.1.30). Catalysed by serine O-acetyltransferase: cysE (LPA45_05600).
* D-Ribose 5-phosphate <=> 5-Phospho-alpha-D-ribose 1-diphosphate. ATP + D-Ribose 5-phosphate <=> AMP + 5-Phospho-alpha-D-ribose 1-diphosphate (R01049, EC 2.7.6.1). Catalysed by ribose-phosphate pyrophosphokinase: LPA45_01655.
* 2-Oxoglutarate <=> L-Glutamate. L-Glutamate + NADP+ + H2O <=> 2-Oxoglutarate + Ammonia + NADPH + H+ (R00248, EC 1.4.1.3). Catalysed by glutamate dehydrogenase (NAD(P)+): LPA45_02205.
* Pyruvate => Acetyl-CoA. Pyruvate + CoA + NAD+ <=> Acetyl-CoA + CO2 + NADH + H+ (R00209, EC 1.2.1.104). Catalysed by pyruvate dehydrogenase E1 component: aceE (LPA45_06185), mdeB (LPA45_24820); dihydrolipoyl dehydrogenase: lpdA, LPA45_21570; pyruvate dehydrogenase E2 component (dihydrolipoyllysine-residue acetyltransferase): aceF (LPA45_06190), LPA45_25550.
* Succinate semialdehyde <=> 4-Hydroxybutanoic acid. 4-Hydroxybutanoic acid + NAD+ <=> Succinate semialdehyde + NADH + H+ (R01644, EC 1.1.1.61). Catalysed by 4-hydroxybutyrate dehydrogenase: LPA45_06900, LPA45_32965.
* Butanoyl-CoA => Crotonoyl-CoA. Butanoyl-CoA + FAD <=> FADH2 + Crotonoyl-CoA (R01175, EC 1.3.8.1). Catalysed by butyryl-CoA dehydrogenase: LPA45_00655.
* (S)-3-Hydroxybutanoyl-CoA <=> Acetoacetyl-CoA. (S)-3-Hydroxybutanoyl-CoA + NADP+ <=> Acetoacetyl-CoA + NADPH + H+ (R01976, EC 1.1.1.157). Catalysed by 3-hydroxybutyryl-CoA dehydrogenase: LPA45_01205, LPA45_05025, LPA45_17910.
* 2-Oxoglutarate => Succinyl-CoA. 2-Oxoglutarate + CoA + NAD+ <=> Succinyl-CoA + CO2 + NADH + H+ (R08549, EC 1.2.1.105). Catalysed by 2-oxoglutarate dehydrogenase E1 component: LPA45_10650; dihydrolipoyl dehydrogenase: lpdA, LPA45_21570; 2-oxoglutarate dehydrogenase E2 component (dihydrolipoamide succinyltransferase): odhB.
* alpha-D-Glucose 6-phosphate <=> beta-D-Fructose 6-phosphate (R02740, EC 5.3.1.9). Catalysed by glucose-6-phosphate isomerase: pgi.
* L-Serine => Ammonia + Pyruvate. L-Serine <=> Pyruvate + Ammonia (R00220, EC 4.3.1.17, 4.3.1.19). Catalysed by L-serine dehydratase: LPA45_17175; threonine dehydratase: ilvA (LPA45_01995), ilvA (LPA45_12455).
* Formate => CO2. Formate + NAD+ <=> H+ + CO2 + NADH (R00519, EC 1.17.1.9). Catalysed by formate dehydrogenase major subunit: fdhF (LPA45_03025), LPA45_13580, fdhF (LPA45_30040); formate dehydrogenase iron-sulfur subunit: LPA45_03020, fdh3B (LPA45_13575); formate dehydrogenase subunit delta: LPA45_03035; formate dehydrogenase subunit gamma: LPA45_03015, LPA45_13565; formate dehydrogenase beta subunit: LPA45_30035.
* D-Gluconic acid => 6-Phospho-D-gluconate. ATP + D-Gluconic acid <=> ADP + 6-Phospho-D-gluconate (R01737, EC 2.7.1.12). Catalysed by gluconokinase: LPA45_05425.
* Formaldehyde => Formate. S-Formylglutathione + H2O <=> Formate + Glutathione (R00527, EC 3.1.2.12). Catalysed by S-formylglutathione hydrolase: fghA (LPA45_20875).
* Formaldehyde => Formate. S-(Hydroxymethyl)glutathione + NAD+ <=> S-Formylglutathione + NADH + H+ (R06983, EC 1.1.1.284). Catalysed by S-(hydroxymethyl)glutathione dehydrogenase / alcohol dehydrogenase: LPA45_20870, LPA45_26635.

[Modules complete in this genome]
* Serine biosynthesis, glycerate-3P => serine (M00020)
* Cysteine biosynthesis, serine => cysteine (M00021)
* Citrate cycle, first carbon oxidation, oxaloacetate => 2-oxoglutarate (M00010)
* Citrate cycle, second carbon oxidation, 2-oxoglutarate => oxaloacetate (M00011)
* Glyoxylate cycle (M00012)
* Glycolysis, core module involving three-carbon compounds (M00002)
* PRPP biosynthesis, ribose-5P => PRPP (M00005)
* Pentose phosphate pathway, non-oxidative phase, fructose-6P => ribose-5P (M00007)
* Entner-Doudoroff pathway, glucose-6P => glyceraldehyde-3P + pyruvate (M00008)
* Citrate cycle (TCA cycle, Krebs cycle) (M00009)
* Glycine cleavage system (M00621)
* Phosphate acetyltransferase-acetate kinase pathway, acetyl-CoA => acetate (M00579)
* CAM (Crassulacean acid metabolism), dark (M00168)
* Pyruvate oxidation, pyruvate => acetyl-CoA (M00307)
* Reductive pentose phosphate cycle (Calvin cycle) (M00165)
* Methylcitrate cycle (M00982)
